AGORA 1.03 Porphyromonas asaccharolytica DSM 20707: Ubiquinone and other terpenoid-quinone biosynthesis
Organism: Porphyromonas asaccharolytica DSM 20707
12 reactions and 7 genes.

1. isochorismate synthase (ICHORS), EC 5.4.4.2
   chorismate <=> Isochorismate  (cytosol)
   Genes: g.3543.peg.1031 or g.3543.peg.1031

2. 2-succinyl-5-enolpyruvyl-6-hydroxy-3-cyclohexene-1-carboxylic-acid synthase (SEPHCHS)
   2-Oxoglutarate + H+ + Isochorismate => 2-Succinyl-5-enolpyruvyl-6-hydroxy-3-cyclohexene-1-carboxylate + CO2  (cytosol)
   Genes: 879243.3.peg.900

3. 2-octaprenyl-6-methoxyphenol hydroxylase (anaerobic) (OMPHHX3)
   2-Octaprenyl-6-methoxyphenol + 2 ATP + 3 H2O + NAD+ => 2-Octaprenyl-6-methoxy-1,4-benzoquinol + 2 ADP + 3 H+ + NADH + 2 phosphate  (cytosol)

4. 2-Octaprenyl-6-methoxy-benzoquinol methylase (OMBZLM), EC 2.1.1.201
   2-Octaprenyl-6-methoxy-1,4-benzoquinol + S-Adenosyl-L-methionine => 2-Octaprenyl-3-methyl-6-methoxy- 1,4-benzoquinol + S-Adenosyl-L-homocysteine + H+  (cytosol)

5. 2-Octaprenyl-3-methyl-6-methoxy-1,4-benzoquinol hydroxylase (anaerobic) (OMMBLHX3)
   2-Octaprenyl-3-methyl-6-methoxy- 1,4-benzoquinol + 2 ATP + 3 H2O + NAD+ => 2-Octaprenyl-3-methyl-5-hydroxy-6-methoxy-1,4-benzoquinol + 2 ADP + 3 H+ + NADH + 2 phosphate  (cytosol)

6. 3-Dimethylubiquinonol 3-methyltransferase (DMQMT), EC 2.1.1.64
   2-Octaprenyl-3-methyl-5-hydroxy-6-methoxy-1,4-benzoquinol + S-Adenosyl-L-methionine => S-Adenosyl-L-homocysteine + H+ + Ubiquinol-8  (cytosol)

7. 2-Octaprenylphenol hydroxylase (anaerobic) (OPHHX3)
   2-Octaprenylphenol + 2 ATP + 3 H2O + NAD+ => 2-Octaprenyl-6-hydroxyphenol + 2 ADP + 3 H+ + NADH + 2 phosphate  (cytosol)

8. O-succinylbenzoate-CoA synthase (SUCBZS), EC 4.2.1.113
   2-Succinyl-6-hydroxy-2,4-cyclohexadiene-1-carboxylate => H2O + o-Succinylbenzoate  (cytosol)
   Genes: 879243.3.peg.898

9. o-succinylbenzoate-CoA ligase (SUCBZL), EC 6.2.1.26
   ATP + CoA + o-Succinylbenzoate => AMP + Diphosphate + O-Succinylbenzoyl-CoA  (cytosol)
   Genes: 879243.3.peg.897

10. 1,4-dihydroxy-2-naphthoyl-CoA synthase (DHNAS)
   H+ + O-Succinylbenzoyl-CoA => 1,4-Dihydroxy-2-naphthoyl-CoA + H2O  (cytosol)
   Genes: 879243.3.peg.899

11. naphthoate synthase (NPHS), EC 4.1.3.36
   O-Succinylbenzoyl-CoA => CoA + 1,4-Dihydroxy-2-naphthoate  (cytosol)
   Genes: g.3543.peg.1607

12. 1,4-dihydroxy-2-naphthoate octaprenyltransferase (DHNAOT)
   1,4-Dihydroxy-2-naphthoate + all-trans-Octaprenyl diphosphate => 2-Demethylmenaquinone 8 + CO2 + H+ + Diphosphate  (cytosol)
   Genes: 879243.3.peg.956

Genes: 879243.3.peg.956, 879243.3.peg.899, g.3543.peg.1031, g.3543.peg.1607, 879243.3.peg.900, 879243.3.peg.897, 879243.3.peg.898